Metabolic pathways - Mucilaginibacter sp. PAMC 26640 (part 3 of 6)
KEGG pathway mup01100
Organism: Mucilaginibacter sp. PAMC 26640 (Prokaryotes > Bacteria > Bacteroidota > Mucilaginibacter)
Projected from a reference pathway through KEGG orthologs, so not all of it need apply to this organism.

Lysine biosynthesis, succinyl-DAP pathway, aspartate => lysine (module M00016, partly present):
(4) (2S,4S)-4-Hydroxy-2,3,4,5-tetrahydrodipicolinate <=> 2,3,4,5-Tetrahydrodipicolinate. 2,3,4,5-Tetrahydrodipicolinate + NAD+ + H2O <=> (2S,4S)-4-Hydroxy-2,3,4,5-tetrahydrodipicolinate + NADH + H+ (R04198, EC 1.17.1.8). Catalysed by 4-hydroxy-tetrahydrodipicolinate reductase: A0256_07875. Alternatively: 2,3,4,5-Tetrahydrodipicolinate + NADP+ + H2O <=> (2S,4S)-4-Hydroxy-2,3,4,5-tetrahydrodipicolinate + NADPH + H+ (R04199, EC 1.17.1.8). Catalysed by 4-hydroxy-tetrahydrodipicolinate reductase: A0256_07875.
(5) 2,3,4,5-Tetrahydrodipicolinate <=> N-Succinyl-2-L-amino-6-oxoheptanedioate. Succinyl-CoA + 2,3,4,5-Tetrahydrodipicolinate + H2O <=> CoA + N-Succinyl-2-L-amino-6-oxoheptanedioate (R04365, EC 2.3.1.117). Catalysed by 2,3,4,5-tetrahydropyridine-2,6-dicarboxylate N-succinyltransferase: A0256_10120.
(6) N-Succinyl-2-L-amino-6-oxoheptanedioate <=> N-Succinyl-LL-2,6-diaminoheptanedioate. N-Succinyl-LL-2,6-diaminoheptanedioate + 2-Oxoglutarate <=> N-Succinyl-2-L-amino-6-oxoheptanedioate + L-Glutamate (R04475, EC 2.6.1.17). Catalysed by acetylornithine/N-succinyldiaminopimelate aminotransferase: A0256_19415.
(7) N-Succinyl-LL-2,6-diaminoheptanedioate <=> LL-2,6-Diaminoheptanedioate. Reaction R02734. No gene is listed for this step.
(8) LL-2,6-Diaminoheptanedioate <=> meso-2,6-Diaminoheptanedioate (R02735, EC 5.1.1.7). Catalysed by diaminopimelate epimerase: A0256_05505.
(9) meso-2,6-Diaminoheptanedioate <=> L-Lysine. meso-2,6-Diaminoheptanedioate <=> L-Lysine + CO2 (R00451, EC 4.1.1.20). Catalysed by diaminopimelate decarboxylase: A0256_12735, A0256_20440.

Methionine biosynthesis, aspartate => homoserine => methionine (module M00017, partly present):
(1) L-Aspartate <=> 4-Phospho-L-aspartate. Reaction R00480 (A0256_12730, A0256_17140, A0256_19175, A0256_06020), as in step 1 of module M00018.
(2) 4-Phospho-L-aspartate <=> L-Aspartate 4-semialdehyde. Reaction R02291 (A0256_02195), as in step 2 of module M00018.
(3) L-Aspartate 4-semialdehyde <=> L-Homoserine. Reaction R01773 (A0256_19240, A0256_06020), as in step 3 of module M00018. Alternatively: Reaction R01775 (A0256_19240, A0256_06020), as in step 3 of module M00018.
(4) L-Homoserine <=> O-Succinyl-L-homoserine. Succinyl-CoA + L-Homoserine <=> CoA + O-Succinyl-L-homoserine (R01777, EC 2.3.1.46). Catalysed by homoserine O-acetyltransferase/O-succinyltransferase: A0256_19235.
(5) O-Succinyl-L-homoserine <=> L-Cystathionine. O-Succinyl-L-homoserine + L-Cysteine <=> L-Cystathionine + Succinate (R03260, EC 2.5.1.48). Catalysed by cystathionine gamma-synthase: A0256_19225.
(6) From the product of step 3: L-Homoserine <=> O-Phospho-L-homoserine. Reaction R01771 (A0256_06015), as in step 4 of module M00018.
(7) O-Phospho-L-homoserine <=> L-Cystathionine. Reaction R13363. No gene is listed for this step.
(8) L-Cystathionine <=> L-Homocysteine. Reaction R01286. No gene is listed for this step.
(9) L-Homocysteine <=> L-Methionine. 5-Methyltetrahydrofolate + L-Homocysteine <=> Tetrahydrofolate + L-Methionine (R00946, EC 2.1.1.13). Catalysed by 5-methyltetrahydrofolate--homocysteine methyltransferase: A0256_08020. Alternatively: 5-Methyltetrahydropteroyltri-L-glutamate + L-Homocysteine <=> Tetrahydropteroyltri-L-glutamate + L-Methionine (R04405, EC 2.1.1.14). Catalysed by 5-methyltetrahydropteroyltriglutamate--homocysteine methyltransferase: A0256_10830.

Riboflavin biosynthesis, plants and bacteria, GTP => riboflavin/FMN/FAD (module M00125, partly present):
(1) GTP <=> 2,5-Diamino-6-(5-phospho-D-ribosylamino)pyrimidin-4(3H)-one. GTP + 4 H2O <=> Formate + 2,5-Diamino-6-(5-phospho-D-ribosylamino)pyrimidin-4(3H)-one + 2 Orthophosphate (R00425, EC 3.5.4.25). Catalysed by 3,4-dihydroxy 2-butanone 4-phosphate synthase / GTP cyclohydrolase II: A0256_08455.
(2) 2,5-Diamino-6-(5-phospho-D-ribosylamino)pyrimidin-4(3H)-one <=> 5-Amino-6-(5'-phosphoribosylamino)uracil. 2,5-Diamino-6-(5-phospho-D-ribosylamino)pyrimidin-4(3H)-one + H2O <=> 5-Amino-6-(5'-phosphoribosylamino)uracil + Ammonia (R03459, EC 3.5.4.26). Catalysed by diaminohydroxyphosphoribosylaminopyrimidine deaminase / 5-amino-6-(5-phosphoribosylamino)uracil reductase: A0256_17415.
(3) 5-Amino-6-(5'-phosphoribosylamino)uracil <=> 5-Amino-6-(5'-phospho-D-ribitylamino)uracil. 5-Amino-6-(5'-phospho-D-ribitylamino)uracil + NADP+ <=> 5-Amino-6-(5'-phosphoribosylamino)uracil + NADPH + H+ (R03458, EC 1.1.1.193). Catalysed by diaminohydroxyphosphoribosylaminopyrimidine deaminase / 5-amino-6-(5-phosphoribosylamino)uracil reductase: A0256_17415.
(4) 5-Amino-6-(5'-phospho-D-ribitylamino)uracil <=> 5-Amino-6-(1-D-ribitylamino)uracil. Reaction R07280. No gene is listed for this step.
(5) New starting compound: D-Ribulose 5-phosphate <=> L-3,4-Dihydroxybutan-2-one 4-phosphate. D-Ribulose 5-phosphate <=> L-3,4-Dihydroxybutan-2-one 4-phosphate + Formate (R07281, EC 4.1.99.12). Catalysed by 3,4-dihydroxy 2-butanone 4-phosphate synthase / GTP cyclohydrolase II: A0256_08455.
(6) 5-Amino-6-(1-D-ribitylamino)uracil + L-3,4-Dihydroxybutan-2-one 4-phosphate <=> 6,7-Dimethyl-8-(D-ribityl)lumazine. 5-Amino-6-(1-D-ribitylamino)uracil + L-3,4-Dihydroxybutan-2-one 4-phosphate <=> 6,7-Dimethyl-8-(D-ribityl)lumazine + 2 H2O + Orthophosphate (R04457, EC 2.5.1.78). Catalysed by 6,7-dimethyl-8-ribityllumazine synthase: A0256_08720.
(7) 6,7-Dimethyl-8-(D-ribityl)lumazine <=> Riboflavin. 2 6,7-Dimethyl-8-(D-ribityl)lumazine <=> Riboflavin + 5-Amino-6-(1-D-ribitylamino)uracil (R00066, EC 2.5.1.9). Catalysed by riboflavin synthase: A0256_18155.
(8) Riboflavin <=> FMN. ATP + Riboflavin <=> ADP + FMN (R00549, EC 2.7.1.26). Catalysed by riboflavin kinase / FMN adenylyltransferase: A0256_07810.
(9) FMN <=> FAD. ATP + FMN <=> Diphosphate + FAD (R00161, EC 2.7.7.2). Catalysed by riboflavin kinase / FMN adenylyltransferase: A0256_07810.

Pimeloyl-ACP biosynthesis, BioC-BioH pathway, malonyl-ACP => pimeloyl-ACP (module M00572, partly present):
(1) Malonyl-[acyl-carrier protein] <=> Malonyl-[acp] methyl ester. Reaction R09543. No gene is listed for this step.
(2) Malonyl-[acp] methyl ester <=> 3-Ketoglutaryl-[acp] methyl ester. Malonyl-[acp] methyl ester + Malonyl-[acyl-carrier protein] <=> 3-Ketoglutaryl-[acp] methyl ester + CO2 + Acyl-carrier protein (R10115, EC 2.3.1.179, 2.3.1.41). Catalysed by 3-oxoacyl-[acyl-carrier-protein] synthase I: A0256_07480; 3-oxoacyl-[acyl-carrier-protein] synthase II: A0256_02840, A0256_07490, A0256_07550, A0256_14945.
(3) 3-Ketoglutaryl-[acp] methyl ester <=> 3-Hydroxyglutaryl-[acp] methyl ester. 3-Ketoglutaryl-[acp] methyl ester + NADPH + H+ <=> 3-Hydroxyglutaryl-[acp] methyl ester + NADP+ (R10116, EC 1.1.1.100). Catalysed by 3-oxoacyl-[acyl-carrier protein] reductase: A0256_00830, A0256_02790, A0256_10860, A0256_22195, A0256_23815, A0256_23885.
(4) 3-Hydroxyglutaryl-[acp] methyl ester <=> Enoylglutaryl-[acp] methyl ester. 3-Hydroxyglutaryl-[acp] methyl ester <=> Enoylglutaryl-[acp] methyl ester + H2O (R10117, EC 4.2.1.59). Catalysed by 3-hydroxyacyl-[acyl-carrier-protein] dehydratase: A0256_07545, A0256_23825.
(5) Enoylglutaryl-[acp] methyl ester <=> Glutaryl-[acp] methyl ester. Enoylglutaryl-[acp] methyl ester + NADPH + H+ <=> Glutaryl-[acp] methyl ester + NADP+ (R10118, EC 1.3.1.10). Catalysed by enoyl-[acyl-carrier protein] reductase I: A0256_02380.
(6) Glutaryl-[acp] methyl ester <=> 3-Ketopimeloyl-[acp] methyl ester. Glutaryl-[acp] methyl ester + Malonyl-[acyl-carrier protein] <=> 3-Ketopimeloyl-[acp] methyl ester + CO2 + Acyl-carrier protein (R10119, EC 2.3.1.179, 2.3.1.41). Catalysed by 3-oxoacyl-[acyl-carrier-protein] synthase I: A0256_07480; 3-oxoacyl-[acyl-carrier-protein] synthase II: A0256_02840, A0256_07490, A0256_07550, A0256_14945.
(7) 3-Ketopimeloyl-[acp] methyl ester <=> 3-Hydroxypimeloyl-[acp] methyl ester. 3-Ketopimeloyl-[acp] methyl ester + NADPH + H+ <=> 3-Hydroxypimeloyl-[acp] methyl ester + NADP+ (R10120, EC 1.1.1.100). Catalysed by 3-oxoacyl-[acyl-carrier protein] reductase: A0256_00830, A0256_02790, A0256_10860, A0256_22195, A0256_23815, A0256_23885.
(8) 3-Hydroxypimeloyl-[acp] methyl ester <=> Enoylpimeloyl-[acp] methyl ester. 3-Hydroxypimeloyl-[acp] methyl ester <=> Enoylpimeloyl-[acp] methyl ester + H2O (R10121, EC 4.2.1.59). Catalysed by 3-hydroxyacyl-[acyl-carrier-protein] dehydratase: A0256_07545, A0256_23825.
(9) Enoylpimeloyl-[acp] methyl ester <=> Pimeloyl-[acyl-carrier protein] methyl ester. Enoylpimeloyl-[acp] methyl ester + NADPH + H+ <=> Pimeloyl-[acyl-carrier protein] methyl ester + NADP+ (R10122, EC 1.3.1.10). Catalysed by enoyl-[acyl-carrier protein] reductase I: A0256_02380.
(10) Pimeloyl-[acyl-carrier protein] methyl ester <=> Pimeloyl-[acyl-carrier protein]. Reaction R09725. No gene is listed for this step.

Arginine biosynthesis, glutamate => acetylcitrulline => arginine (module M00845, partly present):
(1) L-Glutamate <=> N-Acetyl-L-glutamate. Reaction R00259 (A0256_17880), as in step 1 of module M00028.
(2) N-Acetyl-L-glutamate <=> N-Acetyl-L-glutamate 5-phosphate. Reaction R02649 (A0256_15715), as in step 2 of module M00028.
(3) N-Acetyl-L-glutamate 5-phosphate <=> N-Acetyl-L-glutamate 5-semialdehyde. Reaction R03443 (A0256_19410), as in step 3 of module M00028.
(4) N-Acetyl-L-glutamate 5-semialdehyde <=> N-Acetylornithine. Reaction R02283 (A0256_19415), as in step 4 of module M00028.
(5) N-Acetylornithine + Carbamoyl phosphate <=> N-Acetyl-L-citrulline. Reaction R07245. No gene is listed for this step.
(6) N-Acetyl-L-citrulline <=> L-Citrulline. N-Acetyl-L-citrulline + H2O <=> Acetate + L-Citrulline (R09107, EC 3.5.1.16). Catalysed by acetylornithine deacetylase: A0256_21300.
(7) L-Citrulline + L-Aspartate <=> N-(L-Arginino)succinate. ATP + L-Citrulline + L-Aspartate <=> AMP + Diphosphate + N-(L-Arginino)succinate (R01954, EC 6.3.4.5). Catalysed by argininosuccinate synthase: A0256_19400.
(8) N-(L-Arginino)succinate <=> L-Arginine + Fumarate. N-(L-Arginino)succinate <=> Fumarate + L-Arginine (R01086, EC 4.3.2.1). Catalysed by argininosuccinate lyase: A0256_21290.

De novo pyrimidine biosynthesis, glutamine (+ PRPP) => UMP (module M00051, partly present):
(1) L-Glutamine <=> Carbamoyl phosphate. 2 ATP + L-Glutamine + HCO3- + H2O <=> 2 ADP + Orthophosphate + L-Glutamate + Carbamoyl phosphate (R00575, EC 6.3.5.5). Catalysed by carbamoyl-phosphate synthase large subunit: A0256_06075, A0256_20445; carbamoyl-phosphate synthase small subunit: A0256_24005.
(2) Carbamoyl phosphate <=> N-Carbamoyl-L-aspartate. Carbamoyl phosphate + L-Aspartate <=> Orthophosphate + N-Carbamoyl-L-aspartate (R01397, EC 2.1.3.2). Catalysed by aspartate carbamoyltransferase catalytic subunit: A0256_21005.
(3) N-Carbamoyl-L-aspartate <=> (S)-Dihydroorotate. (S)-Dihydroorotate + H2O <=> N-Carbamoyl-L-aspartate (R01993, EC 3.5.2.3). Catalysed by dihydroorotase: A0256_18075, A0256_18265.
(4) (S)-Dihydroorotate <=> Orotate. (S)-Dihydroorotate + Quinone <=> Orotate + Hydroquinone (R01868, EC 1.3.5.2). Catalysed by dihydroorotate dehydrogenase: A0256_11210.
(5) Orotate + 5-Phospho-alpha-D-ribose 1-diphosphate <=> Orotidine 5'-phosphate. Orotidine 5'-phosphate + Diphosphate <=> Orotate + 5-Phospho-alpha-D-ribose 1-diphosphate (R01870, EC 2.4.2.10). Catalysed by orotate phosphoribosyltransferase: A0256_16795.
(6) Orotidine 5'-phosphate <=> UMP. Orotidine 5'-phosphate <=> UMP + CO2 (R00965, EC 4.1.1.23). Catalysed by orotidine-5'-phosphate decarboxylase: A0256_12000.

PreQ1 biosynthesis, GTP => 7-Aminomethyl-7-deazaguanine (module M00988, partly present):
(1) GTP <=> Formamidopyrimidine nucleoside triphosphate. Reaction R00428 (A0256_04260, A0256_22190), as in step 1 of module M00126.
(2) Formamidopyrimidine nucleoside triphosphate <=> 2,5-Diaminopyrimidine nucleoside triphosphate. Reaction R05046 (A0256_04260, A0256_22190), as in step 2 of module M00126.
(3) 2,5-Diaminopyrimidine nucleoside triphosphate <=> 2,5-Diamino-6-(5'-triphosphoryl-3',4'-trihydroxy-2'-oxopentyl)-amino-4-oxopyrimidine. Reaction R05048 (A0256_04260, A0256_22190), as in step 3 of module M00126.
(4) 2,5-Diamino-6-(5'-triphosphoryl-3',4'-trihydroxy-2'-oxopentyl)-amino-4-oxopyrimidine <=> 7,8-Dihydroneopterin 3'-triphosphate. Reaction R04639 (A0256_04260, A0256_22190), as in step 4 of module M00126.
(5) 7,8-Dihydroneopterin 3'-triphosphate <=> 6-Carboxy-5,6,7,8-tetrahydropterin. 7,8-Dihydroneopterin 3'-triphosphate + H2O <=> 6-Carboxy-5,6,7,8-tetrahydropterin + Acetaldehyde + Triphosphate (R09959, EC 4.1.2.50). Catalysed by 6-pyruvoyltetrahydropterin/6-carboxytetrahydropterin synthase: A0256_04255.
(6) 6-Carboxy-5,6,7,8-tetrahydropterin <=> 7-Carboxy-7-carbaguanine. 6-Carboxy-5,6,7,8-tetrahydropterin <=> 7-Carboxy-7-carbaguanine + Ammonia (R10002, EC 4.3.99.3). Catalysed by 7-carboxy-7-deazaguanine synthase: A0256_19105.
(7) 7-Carboxy-7-carbaguanine <=> 7-Cyano-7-carbaguanine. Reaction R09978. No gene is listed for this step.
(8) 7-Cyano-7-carbaguanine <=> 7-Aminomethyl-7-carbaguanine. Reaction R07605. No gene is listed for this step.

Shikimate pathway, phosphoenolpyruvate + erythrose-4P => chorismate (module M00022, partly present):
(1) Phosphoenolpyruvate + D-Erythrose 4-phosphate <=> 2-Dehydro-3-deoxy-D-arabino-heptonate 7-phosphate. Reaction R01826. No gene is listed for this step.
(2) 2-Dehydro-3-deoxy-D-arabino-heptonate 7-phosphate <=> 3-Dehydroquinate. 2-Dehydro-3-deoxy-D-arabino-heptonate 7-phosphate <=> 3-Dehydroquinate + Orthophosphate (R03083, EC 4.2.3.4). Catalysed by 3-dehydroquinate synthase: A0256_16905, aroB (A0256_19685).
(3) 3-Dehydroquinate <=> 3-Dehydroshikimate. 3-Dehydroquinate <=> 3-Dehydroshikimate + H2O (R03084, EC 4.2.1.10). Catalysed by 3-dehydroquinate dehydratase II: A0256_17430.
(4) 3-Dehydroshikimate <=> Shikimate. Reaction R02413. No gene is listed for this step.
(5) Shikimate <=> Shikimate 3-phosphate. ATP + Shikimate <=> ADP + Shikimate 3-phosphate (R02412, EC 2.7.1.71). Catalysed by shikimate kinase: A0256_02155.
(6) Shikimate 3-phosphate <=> 5-O-(1-Carboxyvinyl)-3-phosphoshikimate. Phosphoenolpyruvate + Shikimate 3-phosphate <=> Orthophosphate + 5-O-(1-Carboxyvinyl)-3-phosphoshikimate (R03460, EC 2.5.1.19). Catalysed by 3-phosphoshikimate 1-carboxyvinyltransferase: A0256_16885.
(7) 5-O-(1-Carboxyvinyl)-3-phosphoshikimate <=> Chorismate. 5-O-(1-Carboxyvinyl)-3-phosphoshikimate <=> Chorismate + Orthophosphate (R01714, EC 4.2.3.5). Catalysed by chorismate synthase: A0256_16880.

Adenine ribonucleotide degradation, AMP => Urate (module M00958, partly present):
(1) AMP <=> IMP. Reaction R00181. No gene is listed for this step.
(2) IMP <=> Inosine. IMP + H2O <=> Inosine + Orthophosphate (R01126, EC 3.1.3.5). Catalysed by 5'-nucleotidase: A0256_18865; 5'/3'-nucleotidase: A0256_01445.
(3) From the substrate of step 1: AMP <=> Adenosine. AMP + H2O <=> Adenosine + Orthophosphate (R00183, EC 3.1.3.5). Catalysed by 5'-nucleotidase: A0256_18865; 5'/3'-nucleotidase: A0256_01445.
(4) Adenosine <=> Inosine. Reaction R01560. No gene is listed for this step.
(5) Inosine <=> Hypoxanthine. Inosine + Orthophosphate <=> Hypoxanthine + alpha-D-Ribose 1-phosphate (R01863, EC 2.4.2.1). Catalysed by purine-nucleoside phosphorylase: A0256_24175.
(6) Hypoxanthine <=> Xanthine. Hypoxanthine + NAD+ + H2O <=> Xanthine + NADH + H+ (R01768, EC 1.17.1.4). Catalysed by xanthine dehydrogenase YagR molybdenum-binding subunit: A0256_14355, A0256_16535, A0256_20295, A0256_22535; xanthine dehydrogenase YagS FAD-binding subunit: A0256_14350, A0256_16530, A0256_20290, A0256_22530; xanthine dehydrogenase YagT iron-sulfur-binding subunit: A0256_14345, A0256_16525, A0256_20285, A0256_22525.
(7) Xanthine <=> Urate. Reaction R02103 (A0256_14355, A0256_16535, A0256_20295, A0256_22535, A0256_14350, A0256_16530, A0256_20290, A0256_22530, A0256_14345, A0256_16525, A0256_20285, A0256_22525), as in step 4 of module M00959.

CDP-Tyv biosynthesis, Glc-1P => CDP-Par => CDP-Tyv (module M01029, partly present):
(1) D-Glucose 1-phosphate <=> CDP-glucose. CTP + D-Glucose 1-phosphate <=> Diphosphate + CDP-glucose (R00956, EC 2.7.7.33). Catalysed by glucose-1-phosphate cytidylyltransferase: A0256_16610.
(2) CDP-glucose <=> CDP-4-dehydro-6-deoxy-D-glucose. CDP-glucose <=> CDP-4-dehydro-6-deoxy-D-glucose + H2O (R02426, EC 4.2.1.45). Catalysed by CDP-glucose 4,6-dehydratase: A0256_16615.
(3) CDP-4-dehydro-6-deoxy-D-glucose <=> CDP-4-dehydro-3,6-dideoxy-D-glucose. CDP-4-dehydro-3,6-dideoxy-D-glucose + NAD+ + H2O <=> CDP-4-dehydro-6-deoxy-D-glucose + NADH + H+ (R03391, EC 1.17.1.1). Catalysed by CDP-4-dehydro-6-deoxyglucose reductase, E1: A0256_16630. Alternatively: CDP-4-dehydro-3,6-dideoxy-D-glucose + NADP+ + H2O <=> CDP-4-dehydro-6-deoxy-D-glucose + NADPH + H+ (R03392, EC 1.17.1.1). Catalysed by CDP-4-dehydro-6-deoxyglucose reductase, E1: A0256_16630.
(4) CDP-4-dehydro-3,6-dideoxy-D-glucose <=> CDP-3,6-dideoxy-D-glucose. Reaction R04265. No gene is listed for this step.
(5) CDP-3,6-dideoxy-D-glucose <=> CDP-3,6-dideoxy-D-mannose (R04266, EC 5.1.3.10). Catalysed by CDP-paratose 2-epimerase: A0256_22850.

Glucuronate degradation, glucuronate => pyruvate + glyceraldehyde-3P (module M00061, partly present):
(1) D-Glucuronate <=> D-Fructuronate (R01482, EC 5.3.1.12). Catalysed by glucuronate isomerase: A0256_16100.
(2) D-Fructuronate <=> D-Mannonate. Reaction R02454. No gene is listed for this step.
(3) D-Mannonate <=> 2-Dehydro-3-deoxy-D-gluconate. D-Mannonate <=> 2-Dehydro-3-deoxy-D-gluconate + H2O (R05606, EC 4.2.1.8). Catalysed by mannonate dehydratase: A0256_20355.
(4) 2-Dehydro-3-deoxy-D-gluconate <=> 2-Dehydro-3-deoxy-6-phospho-D-gluconate. ATP + 2-Dehydro-3-deoxy-D-gluconate <=> ADP + 2-Dehydro-3-deoxy-6-phospho-D-gluconate (R01541, EC 2.7.1.45). Catalysed by 2-dehydro-3-deoxygluconokinase: A0256_20370.
(5) 2-Dehydro-3-deoxy-6-phospho-D-gluconate <=> Pyruvate + D-Glyceraldehyde 3-phosphate. 2-Dehydro-3-deoxy-6-phospho-D-gluconate <=> D-Glyceraldehyde 3-phosphate + Pyruvate (R05605, EC 4.1.2.14). Catalysed by 2-dehydro-3-deoxyphosphogluconate aldolase / (4S)-4-hydroxy-2-oxoglutarate aldolase: A0256_16105.

ADP-LDmanHep biosynthesis, sedoheptulose-7P => ADP-LDmanHep (module M00064, partly present):
(1) Sedoheptulose 7-phosphate <=> D-glycero-beta-D-manno-Heptose 7-phosphate (R05645, EC 5.3.1.28). Catalysed by D-sedoheptulose 7-phosphate isomerase: A0256_19825.
(2) D-glycero-beta-D-manno-Heptose 7-phosphate <=> D-glycero-beta-D-manno-Heptose 1,7-bisphosphate. ATP + D-glycero-beta-D-manno-Heptose 7-phosphate <=> ADP + D-glycero-beta-D-manno-Heptose 1,7-bisphosphate (R05646, EC 2.7.1.167). Catalysed by D-glycero-beta-D-manno-heptose-7-phosphate kinase: A0256_16680, A0256_19830.
(3) D-glycero-beta-D-manno-Heptose 1,7-bisphosphate <=> D-glycero-beta-D-manno-Heptose 1-phosphate. D-glycero-beta-D-manno-Heptose 1,7-bisphosphate + H2O <=> D-glycero-beta-D-manno-Heptose 1-phosphate + Orthophosphate (R05647, EC 3.1.3.82). Catalysed by D-glycero-D-manno-heptose 1,7-bisphosphate phosphatase: A0256_12415.
(4) D-glycero-beta-D-manno-Heptose 1-phosphate <=> ADP-D-glycero-beta-D-manno-heptose. ATP + D-glycero-beta-D-manno-Heptose 1-phosphate <=> Diphosphate + ADP-D-glycero-beta-D-manno-heptose (R05644, EC 2.7.7.70). Catalysed by D-glycero-beta-D-manno-heptose 1-phosphate adenylyltransferase: A0256_11950.
(5) ADP-D-glycero-beta-D-manno-heptose <=> ADP-L-glycero-beta-D-manno-heptose. Reaction R05176. No gene is listed for this step.

NAD biosynthesis, aspartate => quinolinate => NAD (module M00115, partly present):
(1) L-Aspartate <=> Iminoaspartate. L-Aspartate + Oxygen <=> Iminoaspartate + Hydrogen peroxide (R00481, EC 1.4.3.16). Catalysed by L-aspartate oxidase: A0256_05745.
(2) Iminoaspartate <=> Quinolinate. Quinolinate + 2 H2O + Orthophosphate <=> Iminoaspartate + Glycerone phosphate (R04292, EC 2.5.1.72). Catalysed by quinolinate synthase: A0256_05740.
(3) Quinolinate <=> Nicotinate D-ribonucleotide. Nicotinate D-ribonucleotide + Diphosphate + CO2 <=> Quinolinate + 5-Phospho-alpha-D-ribose 1-diphosphate (R03348, EC 2.4.2.19). Catalysed by nicotinate-nucleotide pyrophosphorylase (carboxylating): A0256_21730.
(4) Nicotinate D-ribonucleotide <=> Deamino-NAD+. ATP + Nicotinate D-ribonucleotide <=> Diphosphate + Deamino-NAD+ (R03005, EC 2.7.7.18). Catalysed by nicotinate-nucleotide adenylyltransferase: A0256_02865.
(5) Deamino-NAD+ <=> NAD+. Reaction R00189 or R00257. No gene is listed for this step.

Pantothenate biosynthesis, valine/L-aspartate => pantothenate (module M00119, partly present):
(1) L-Valine <=> 3-Methyl-2-oxobutanoic acid. Reaction R01214 (A0256_08130, A0256_21595), as in step 5 of module M00019.
(2) 3-Methyl-2-oxobutanoic acid <=> 2-Dehydropantoate. 5,10-Methylenetetrahydrofolate + 3-Methyl-2-oxobutanoic acid + H2O <=> Tetrahydrofolate + 2-Dehydropantoate (R01226, EC 2.1.2.11). Catalysed by 3-methyl-2-oxobutanoate hydroxymethyltransferase: A0256_14085, A0256_24000.
(3) 2-Dehydropantoate <=> (R)-Pantoate. Reaction R02472. No gene is listed for this step.
(4) New starting compound: L-Aspartate <=> beta-Alanine. L-Aspartate <=> beta-Alanine + CO2 (R00489, EC 4.1.1.11). Catalysed by aspartate 1-decarboxylase: A0256_06080, A0256_14080.
(5) (R)-Pantoate + beta-Alanine <=> Pantothenate. ATP + (R)-Pantoate + beta-Alanine <=> AMP + Diphosphate + Pantothenate (R02473, EC 6.3.2.1). Catalysed by pantoate--beta-alanine ligase: A0256_06085.

Galacturonate degradation, bacteria, galacturonate => pyruvate + glyceraldehyde-3P (module M00631, partly present):
(1) D-Galacturonate <=> D-Tagaturonate (R01983, EC 5.3.1.12). Catalysed by glucuronate isomerase: A0256_16100.
(2) D-Tagaturonate <=> D-Altronate. Reaction R02555. No gene is listed for this step.
(3) D-Altronate <=> 2-Dehydro-3-deoxy-D-gluconate. D-Altronate <=> 2-Dehydro-3-deoxy-D-gluconate + H2O (R01540, EC 4.2.1.7). Catalysed by altronate hydrolase: A0256_16495.
(4) 2-Dehydro-3-deoxy-D-gluconate <=> 2-Dehydro-3-deoxy-6-phospho-D-gluconate. Reaction R01541 (A0256_20370), as in step 4 of module M00061.
(5) 2-Dehydro-3-deoxy-6-phospho-D-gluconate <=> Pyruvate + D-Glyceraldehyde 3-phosphate. Reaction R05605 (A0256_16105), as in step 5 of module M00061.

Molybdenum cofactor biosynthesis, GTP => molybdenum cofactor (module M00880, partly present):
(1) GTP <=> (8S)-3',8-Cyclo-7,8-dihydroguanosine 5'-triphosphate. GTP + S-Adenosyl-L-methionine + Reduced acceptor <=> (8S)-3',8-Cyclo-7,8-dihydroguanosine 5'-triphosphate + 5'-Deoxyadenosine + L-Methionine + Acceptor (R09394, EC 4.1.99.22). Catalysed by GTP 3',8-cyclase: A0256_17380.
(2) (8S)-3',8-Cyclo-7,8-dihydroguanosine 5'-triphosphate <=> Precursor Z. (8S)-3',8-Cyclo-7,8-dihydroguanosine 5'-triphosphate + H2O <=> Precursor Z + Diphosphate (R11372, EC 4.6.1.17). Catalysed by cyclic pyranopterin monophosphate synthase: A0256_17370.
(3) Precursor Z <=> Molybdopterin. Precursor Z + 2 Thiocarboxy-[sulfur-carrier protein] <=> Molybdopterin + 2 Sulfur-carrier protein (R09395, EC 2.8.1.12). Catalysed by molybdopterin synthase catalytic subunit: A0256_17355.
(4) Molybdopterin <=> Adenylated molybdopterin. Reaction R09726. No gene is listed for this step.
(5) Adenylated molybdopterin <=> Molybdoenzyme molybdenum cofactor. Adenylated molybdopterin + Molybdate <=> Molybdoenzyme molybdenum cofactor + AMP + H2O (R09735, EC 2.10.1.1). Catalysed by molybdopterin molybdotransferase: A0256_17375.

Pyrimidine deoxyribonucleotide biosynthesis, UDP => dTTP (module M00938, partly present):
(1) UDP <=> dUDP. Reaction R02018 (A0256_10810, A0256_10805), as in step 7 of module M00053.
(2) dUDP <=> dUTP. Reaction R02331 (A0256_08750), as in step 8 of module M00053.
(3) dUTP <=> dUMP. Reaction R02100. No gene is listed for this step.
(4) dUMP <=> dTMP. dUMP + 5,10-Methylenetetrahydrofolate <=> Dihydrofolate + dTMP (R02101, EC 2.1.1.45). Catalysed by thymidylate synthase: A0256_11865.
(5) dTMP <=> dTDP. Reaction R02094. No gene is listed for this step.
(6) dTDP <=> dTTP. ATP + dTDP <=> ADP + dTTP (R02093, EC 2.7.4.6). Catalysed by nucleoside-diphosphate kinase: A0256_08750.

UDP-MurNAc biosynthesis, Fru-6P => UDP-MurNAc (module M00995, partly present):
(1) D-Fructose 6-phosphate <=> D-Glucosamine 6-phosphate. L-Glutamine + D-Fructose 6-phosphate <=> L-Glutamate + D-Glucosamine 6-phosphate (R00768, EC 2.6.1.16). Catalysed by glutamine---fructose-6-phosphate transaminase (isomerizing): A0256_06100.
(2) D-Glucosamine 6-phosphate <=> alpha-D-Glucosamine 1-phosphate. Reaction R02060. No gene is listed for this step.
(3) alpha-D-Glucosamine 1-phosphate <=> N-Acetyl-alpha-D-glucosamine 1-phosphate. Reaction R05332. No gene is listed for this step.
(4) N-Acetyl-alpha-D-glucosamine 1-phosphate <=> UDP-N-acetyl-alpha-D-glucosamine. Reaction R00416. No gene is listed for this step.
(5) UDP-N-acetyl-alpha-D-glucosamine <=> UDP-N-acetyl-3-(1-carboxyvinyl)-D-glucosamine. Phosphoenolpyruvate + UDP-N-acetyl-alpha-D-glucosamine <=> UDP-N-acetyl-3-(1-carboxyvinyl)-D-glucosamine + Orthophosphate (R00660, EC 2.5.1.7). Catalysed by UDP-N-acetylglucosamine 1-carboxyvinyltransferase: A0256_12225.
(6) UDP-N-acetyl-3-(1-carboxyvinyl)-D-glucosamine <=> UDP-N-acetylmuramate. UDP-N-acetylmuramate + NAD+ <=> UDP-N-acetyl-3-(1-carboxyvinyl)-D-glucosamine + NADH + H+ (R03191, EC 1.3.1.98). Catalysed by UDP-N-acetylmuramate dehydrogenase: A0256_10245. Alternatively: UDP-N-acetylmuramate + NADP+ <=> UDP-N-acetyl-3-(1-carboxyvinyl)-D-glucosamine + NADPH + H+ (R03192, EC 1.3.1.98). Catalysed by UDP-N-acetylmuramate dehydrogenase: A0256_10245.

Tyrosine biosynthesis, chorismate => HPP => tyrosine (module M00025, partly present):
(1) Chorismate <=> Prephenate (R01715, EC 5.4.99.5). Catalysed by chorismate mutase: A0256_16890.
(2) Prephenate <=> 3-(4-Hydroxyphenyl)pyruvate. Prephenate + NADP+ <=> 3-(4-Hydroxyphenyl)pyruvate + CO2 + NADPH + H+ (R01730, EC 1.3.1.13). Catalysed by prephenate dehydrogenase (NADP+): A0256_09280.
(3) 3-(4-Hydroxyphenyl)pyruvate <=> L-Tyrosine. L-Tyrosine + 2-Oxoglutarate <=> 3-(4-Hydroxyphenyl)pyruvate + L-Glutamate (R00734, EC 2.6.1.1, 2.6.1.9). Catalysed by aspartate aminotransferase: A0256_02915, A0256_15025, A0256_19470; histidinol-phosphate aminotransferase: A0256_12395, A0256_14795.

Methionine degradation (module M00035, partly present):
(1) L-Methionine <=> S-Adenosyl-L-methionine. Orthophosphate + Diphosphate + S-Adenosyl-L-methionine <=> ATP + L-Methionine + H2O (R00177, EC 2.5.1.6). Catalysed by S-adenosylmethionine synthetase: A0256_06720.
(2) S-Adenosyl-L-methionine <=> S-Adenosyl-L-homocysteine. Reaction R04858. No gene is listed for this step.
(3) S-Adenosyl-L-homocysteine <=> L-Homocysteine. S-Adenosyl-L-homocysteine + H2O <=> Adenosine + L-Homocysteine (R00192, EC 3.13.2.1). Catalysed by adenosylhomocysteinase: A0256_09175.
(4) L-Serine + L-Homocysteine <=> L-Cystathionine. Reaction R01290 (A0256_12210), as in step 1 of module M00338.

C1-unit interconversion, prokaryotes (module M00140, partly present):
(1) Tetrahydrofolate <=> 5,10-Methylenetetrahydrofolate. 5,10-Methylenetetrahydrofolate + Glycine + H2O <=> Tetrahydrofolate + L-Serine (R00945, EC 2.1.2.1). Catalysed by glycine hydroxymethyltransferase: glyA (A0256_03665).
(2) 5,10-Methylenetetrahydrofolate <=> 5,10-Methenyltetrahydrofolate. 5,10-Methylenetetrahydrofolate + NADP+ <=> 5,10-Methenyltetrahydrofolate + NADPH (R01220, EC 1.5.1.5). Catalysed by methylenetetrahydrofolate dehydrogenase (NADP+) / methenyltetrahydrofolate cyclohydrolase: A0256_16985.
(3) 5,10-Methenyltetrahydrofolate <=> 10-Formyltetrahydrofolate. 5,10-Methenyltetrahydrofolate + H2O <=> 10-Formyltetrahydrofolate + H+ (R01655, EC 3.5.4.9). Catalysed by methylenetetrahydrofolate dehydrogenase (NADP+) / methenyltetrahydrofolate cyclohydrolase: A0256_16985.
(4) 10-Formyltetrahydrofolate <=> Tetrahydrofolate. Reaction R00943. No gene is listed for this step.

Propanoyl-CoA metabolism, propanoyl-CoA => succinyl-CoA (module M00741, partly present):
(1) Propanoyl-CoA <=> (S)-Methylmalonyl-CoA. ATP + Propanoyl-CoA + HCO3- <=> ADP + Orthophosphate + (S)-Methylmalonyl-CoA (R01859, EC 6.4.1.3). Catalysed by propionyl-CoA carboxylase beta subunit: A0256_11090.
(2) (S)-Methylmalonyl-CoA <=> (R)-Methylmalonyl-CoA. (R)-Methylmalonyl-CoA <=> (S)-Methylmalonyl-CoA (R02765, EC 5.1.99.1). Catalysed by methylmalonyl-CoA/ethylmalonyl-CoA epimerase: A0256_16305.
(3) (R)-Methylmalonyl-CoA <=> Succinyl-CoA (R00833, EC 5.4.99.2). Catalysed by methylmalonyl-CoA mutase, N-terminal domain: A0256_02220; methylmalonyl-CoA mutase, C-terminal domain: A0256_07185.

Isoleucine biosynthesis, pyruvate => 2-oxobutanoate (module M00535, partly present):
(1) Pyruvate <=> (R)-2-Methylmalate. Reaction R07399. No gene is listed for this step.
(2) (R)-2-Methylmalate <=> 2-Methylmaleate. (R)-2-Methylmalate <=> 2-Methylmaleate + H2O (R03896, EC 4.2.1.35). Catalysed by 3-isopropylmalate/(R)-2-methylmalate dehydratase large subunit: A0256_10310; 3-isopropylmalate/(R)-2-methylmalate dehydratase small subunit: A0256_10305.
(3) 2-Methylmaleate <=> D-erythro-3-Methylmalate. 2-Methylmaleate + H2O <=> D-erythro-3-Methylmalate (R03898, EC 4.2.1.35). Catalysed by 3-isopropylmalate/(R)-2-methylmalate dehydratase large subunit: A0256_10310; 3-isopropylmalate/(R)-2-methylmalate dehydratase small subunit: A0256_10305.
(4) D-erythro-3-Methylmalate <=> 2-Oxobutanoate. 2-Oxobutanoate + CO2 + NADH + H+ <=> D-erythro-3-Methylmalate + NAD+ (R00994, EC 1.1.1.85). Catalysed by 3-isopropylmalate dehydrogenase: A0256_10295.

Galactose degradation, Leloir pathway, galactose => alpha-D-glucose-1P (module M00632, partly present):
(1) D-Galactose <=> alpha-D-Galactose (R10619, EC 5.1.3.3). Catalysed by aldose 1-epimerase: A0256_16470.
(2) alpha-D-Galactose <=> alpha-D-Galactose 1-phosphate. ATP + alpha-D-Galactose <=> ADP + alpha-D-Galactose 1-phosphate (R01092, EC 2.7.1.6). Catalysed by galactokinase: A0256_12440.
(3) alpha-D-Galactose 1-phosphate + UDP-glucose <=> UDP-alpha-D-galactose + D-Glucose 1-phosphate. Reaction R00955. No gene is listed for this step.
(4) UDP-alpha-D-galactose <=> UDP-glucose. Reaction R00291 (A0256_02335), as in step 1 of module M01004.

Leucine biosynthesis, 2-oxoisovalerate => 2-oxoisocaproate (module M00432, partly present):
(1) 3-Methyl-2-oxobutanoic acid + Acetyl-CoA <=> alpha-Isopropylmalate. Reaction R01213. No gene is listed for this step.
(2) alpha-Isopropylmalate => (2R,3S)-3-Isopropylmalate. alpha-Isopropylmalate <=> 2-Isopropylmaleate + H2O (R03968, EC 4.2.1.33). Catalysed by 3-isopropylmalate/(R)-2-methylmalate dehydratase large subunit: A0256_10310; 3-isopropylmalate/(R)-2-methylmalate dehydratase small subunit: A0256_10305. Then: (2R,3S)-3-Isopropylmalate <=> 2-Isopropylmaleate + H2O (R04001, EC 4.2.1.33). Catalysed by 3-isopropylmalate/(R)-2-methylmalate dehydratase large subunit: A0256_10310; 3-isopropylmalate/(R)-2-methylmalate dehydratase small subunit: A0256_10305.
(3) (2R,3S)-3-Isopropylmalate <=> 4-Methyl-2-oxopentanoate. (2R,3S)-3-Isopropylmalate + NAD+ <=> (2S)-2-Isopropyl-3-oxosuccinate + NADH + H+ (R04426, EC 1.1.1.85). Catalysed by 3-isopropylmalate dehydrogenase: A0256_10295. Then: 4-Methyl-2-oxopentanoate + CO2 <=> (2S)-2-Isopropyl-3-oxosuccinate (R01652). Non-enzymatic.

Hydroxyproline degradation, trans-4-hydroxy-L-proline => 2-oxoglutarate (module M00948, partly present):
(1) Hydroxyproline <=> cis-4-Hydroxy-D-proline (R03296, EC 5.1.1.8). Catalysed by 4-hydroxyproline epimerase: A0256_02465.
(2) cis-4-Hydroxy-D-proline <=> 1-Pyrroline-4-hydroxy-2-carboxylate. Reaction R11428. No gene is listed for this step.
(3) 1-Pyrroline-4-hydroxy-2-carboxylate <=> 2,5-Dioxopentanoate. 1-Pyrroline-4-hydroxy-2-carboxylate + H2O <=> 2,5-Dioxopentanoate + Ammonia (R02280, EC 3.5.4.22). Catalysed by 1-pyrroline-4-hydroxy-2-carboxylate deaminase: A0256_02475.
(4) 2,5-Dioxopentanoate <=> 2-Oxoglutarate. 2,5-Dioxopentanoate + NADP+ + H2O <=> 2-Oxoglutarate + NADPH + H+ (R00264, EC 1.2.1.26). Catalysed by 2,5-dioxopentanoate dehydrogenase: A0256_02470.

Serine biosynthesis, glycerate-3P => serine (module M00020, partly present):
(1) 3-Phospho-D-glycerate <=> 3-Phosphonooxypyruvate. 3-Phospho-D-glycerate + NAD+ <=> 3-Phosphonooxypyruvate + NADH + H+ (R01513, EC 1.1.1.95). Catalysed by D-3-phosphoglycerate dehydrogenase / 2-oxoglutarate reductase: A0256_06120, A0256_08155, A0256_17200.
(2) 3-Phosphonooxypyruvate <=> O-Phospho-L-serine. O-Phospho-L-serine + 2-Oxoglutarate <=> 3-Phosphonooxypyruvate + L-Glutamate (R04173, EC 2.6.1.52). Catalysed by phosphoserine aminotransferase: A0256_17195.
(3) O-Phospho-L-serine <=> L-Serine. Reaction R00582. No gene is listed for this step.

C4-dicarboxylic acid cycle, NADP - malic enzyme type (module M00172, partly present):
(1) Phosphoenolpyruvate <=> Oxaloacetate. Orthophosphate + Oxaloacetate <=> H2O + Phosphoenolpyruvate + CO2 (R00345, EC 4.1.1.31). Catalysed by phosphoenolpyruvate carboxylase: A0256_19150.
(2) Oxaloacetate <=> (S)-Malate. Reaction R00343. No gene is listed for this step.
(3) (S)-Malate <=> Pyruvate + CO2. (S)-Malate + NADP+ <=> Pyruvate + CO2 + NADPH + H+ (R00216, EC 1.1.1.40). Catalysed by malate dehydrogenase (oxaloacetate-decarboxylating)(NADP+): A0256_03735.
(4) Pyruvate <=> Phosphoenolpyruvate. Reaction R00206. No gene is listed for this step.

Phosphatidylethanolamine (PE) biosynthesis, PA => PS => PE (module M00093, partly present):
(1) Phosphatidate <=> CDP-diacylglycerol. CTP + Phosphatidate <=> Diphosphate + CDP-diacylglycerol (R01799, EC 2.7.7.41). Catalysed by phosphatidate cytidylyltransferase: A0256_06220.
(2) CDP-diacylglycerol <=> Phosphatidylserine. CDP-diacylglycerol + L-Serine <=> CMP + Phosphatidylserine (R01800, EC 2.7.8.8). Catalysed by CDP-diacylglycerol---serine O-phosphatidyltransferase: A0256_11990.
(3) Phosphatidylserine <=> Phosphatidylethanolamine. Reaction R02055. No gene is listed for this step.

Ceramide biosynthesis (module M00094, partly present):
(1) Palmitoyl-CoA + L-Serine <=> 3-Dehydrosphinganine. Palmitoyl-CoA + L-Serine <=> 3-Dehydrosphinganine + CoA + CO2 (R01281, EC 2.3.1.50). Catalysed by serine palmitoyltransferase: A0256_15000.
(2) 3-Dehydrosphinganine <=> Sphinganine. Reaction R02978. No gene is listed for this step.
(3) Sphinganine <=> Dihydroceramide. Reaction R06517. No gene is listed for this step.
(4) Dihydroceramide <=> N-Acylsphingosine. Dihydroceramide + 2 Ferrocytochrome b5 + Oxygen + 2 H+ <=> N-Acylsphingosine + 2 Ferricytochrome b5 + 2 H2O (R06519, EC 1.14.19.17). Catalysed by sphingolipid 4-desaturase/C4-monooxygenase: A0256_02420.

Glycogen degradation, glycogen => glucose-6P (module M00855, partly present):
(1) Starch <=> D-Glucose 1-phosphate. Starch + Orthophosphate <=> Amylose + D-Glucose 1-phosphate (R02111, EC 2.4.1.1). Catalysed by glycogen phosphorylase: A0256_00495; pullulanase: A0256_07595.
(2) D-Glucose 1-phosphate <=> D-Glucose 6-phosphate (R08639, EC 5.4.2.2). Catalysed by phosphoglucomutase: A0256_23870.

GDP-DDmanHep biosynthesis, sedoheptulose-7P => GDP-DDmanHep (module M01028, partly present):
(1) Sedoheptulose 7-phosphate <=> D-glycero-alpha-D-manno-Heptose 7-phosphate (R09769, EC 5.3.1.28). Catalysed by D-sedoheptulose 7-phosphate isomerase: A0256_19825.
(2) D-glycero-alpha-D-manno-Heptose 7-phosphate <=> D-glycero-alpha-D-manno-Heptose 1,7-bisphosphate. Reaction R09770. No gene is listed for this step.
